Biosynthesis of secondary metabolites - Neisseria gonorrhoeae FA 1090 (part 2 of 2)
KEGG pathway ngo01110
Organism: Neisseria gonorrhoeae FA 1090 (Prokaryotes > Bacteria > Betaproteobacteria > Neisseria)
Projected from a reference pathway through KEGG orthologs, so not all of it need apply to this organism.

Further reactions
* L-Methionine <=> S-Adenosyl-L-methionine. Orthophosphate + Diphosphate + S-Adenosyl-L-methionine <=> ATP + L-Methionine + H2O (R00177, EC 2.5.1.6). Catalysed by S-adenosylmethionine synthetase: NGO_0106.
* Acetyl-CoA + Oxaloacetate <=> Citrate. Citrate + CoA <=> Acetyl-CoA + H2O + Oxaloacetate (R00351, EC 2.3.3.1, 2.3.3.5). Catalysed by citrate synthase: gltA (NGO_0918); 2-methylcitrate synthase: NGO_1525.
* Citrate <=> cis-Aconitate. Citrate <=> cis-Aconitate + H2O (R01325, EC 4.2.1.3). Catalysed by aconitate hydratase 2 / 2-methylisocitrate dehydratase: NGO_1231.
* cis-Aconitate <=> Isocitrate. Isocitrate <=> cis-Aconitate + H2O (R01900, EC 4.2.1.3). Catalysed by aconitate hydratase 2 / 2-methylisocitrate dehydratase: NGO_1231.
* Prephenate <=> L-Arogenate. Oxaloacetate + L-Arogenate <=> L-Aspartate + Prephenate (R01731, EC 2.6.1.57). Catalysed by aromatic-amino-acid transaminase: NGO_1329.
* L-Arogenate <=> L-Phenylalanine. L-Arogenate <=> L-Phenylalanine + H2O + CO2 (R00691, EC 4.2.1.51). Catalysed by chorismate mutase / prephenate dehydratase: NGO_1510.
* L-Glutamate + L-Cysteine => gamma-L-Glutamyl-L-cysteine. ATP + L-Glutamate + L-Cysteine <=> ADP + Orthophosphate + gamma-L-Glutamyl-L-cysteine (R00894, EC 6.3.2.2). Catalysed by glutamate---cysteine ligase: NGO_0680.
* trans,trans-Farnesyl diphosphate <=> di-trans,poly-cis-Undecaprenyl diphosphate. trans,trans-Farnesyl diphosphate + 8 Isopentenyl diphosphate <=> di-trans,poly-cis-Undecaprenyl diphosphate + 8 Diphosphate (R06447, EC 2.5.1.31). Catalysed by undecaprenyl diphosphate synthase: NGO_1797.
* trans,trans-Farnesyl diphosphate <=> all-trans-Octaprenyl diphosphate. trans,trans-Farnesyl diphosphate + 5 Isopentenyl diphosphate <=> all-trans-Octaprenyl diphosphate + 5 Diphosphate (R09248, EC 2.5.1.90). Catalysed by octaprenyl-diphosphate synthase: NGO_1675.
* Acyl-carrier protein + Malonyl-CoA <=> Malonyl-[acyl-carrier protein]. Malonyl-CoA + Acyl-carrier protein <=> CoA + Malonyl-[acyl-carrier protein] (R01626, EC 2.3.1.39). Catalysed by [acyl-carrier-protein] S-malonyltransferase: NGO_2166.
* Acetyl-CoA <=> Malonyl-CoA. ATP + Acetyl-CoA + HCO3- <=> ADP + Orthophosphate + Malonyl-CoA (R00742, EC 6.4.1.2). Catalysed by acetyl-CoA carboxylase, biotin carboxylase subunit: NGO_0044; acetyl-CoA carboxylase carboxyl transferase subunit alpha: NGO_0821; acetyl-CoA carboxylase carboxyl transferase subunit beta: NGO_0249; acetyl-CoA carboxylase biotin carboxyl carrier protein: NGO_0045.
* Malonyl-CoA <=> Dodecanoyl-[acyl-carrier protein]. Malonyl-CoA + Acetyl-CoA <=> Dodecanoyl-[acyl-carrier protein] (R11671). Catalysed by 3-oxoacyl-[acyl-carrier protein] reductase: fabG (NGO_07125), fabG (NGO_2163); enoyl-[acyl-carrier protein] reductase I: NGO_1666; [acyl-carrier-protein] S-malonyltransferase: NGO_2166.
* L-Aspartate <=> Oxaloacetate. L-Aspartate + 2-Oxoglutarate <=> Oxaloacetate + L-Glutamate (R00355, EC 2.6.1.1). Catalysed by aspartate aminotransferase: NGO_1452.
* Pyruvate <=> Phosphoenolpyruvate. ATP + Pyruvate + H2O <=> AMP + Phosphoenolpyruvate + Orthophosphate (R00199, EC 2.7.9.2). Catalysed by pyruvate, water dikinase: NGO_0200.
* Pyruvate <=> Phosphoenolpyruvate. ATP + Pyruvate <=> ADP + Phosphoenolpyruvate (R00200, EC 2.7.1.40). Catalysed by pyruvate kinase: NGO_1881.
* Pyruvate <=> Acetyl-CoA. Pyruvate + CoA + NAD+ <=> Acetyl-CoA + CO2 + NADH + H+ (R00209, EC 1.2.1.104). Catalysed by pyruvate dehydrogenase E1 component: aceE (NGO_0565); dihydrolipoyl dehydrogenase: NGO_0562, NGO_0915, NGO_0925; pyruvate dehydrogenase E2 component (dihydrolipoyllysine-residue acetyltransferase): NGO_0564.
* 4-Coumarate <=> 4-Hydroxystyrene. 4-Coumarate <=> 4-Hydroxystyrene + CO2 (R02952, EC 4.1.1.102). Catalysed by flavin prenyltransferase: NGO_2140.
* L-Tyrosine <=> 3-(4-Hydroxyphenyl)pyruvate. L-Tyrosine + 2-Oxoglutarate <=> 3-(4-Hydroxyphenyl)pyruvate + L-Glutamate (R00734, EC 2.6.1.1, 2.6.1.57, 2.6.1.9). Catalysed by aspartate aminotransferase: NGO_1452; histidinol-phosphate aminotransferase: NGO_1241; aromatic-amino-acid transaminase: NGO_1329.
* Dimethylallyl diphosphate <=> tRNA containing 6-isopentenyladenosine. Dimethylallyl diphosphate + tRNA adenine <=> Diphosphate + tRNA containing 6-isopentenyladenosine (R01122, EC 2.5.1.75). Catalysed by tRNA dimethylallyltransferase: NGO_0940.
* Dimethylallyl diphosphate <=> 1-Hydroxy-2-methyl-2-butenyl 4-diphosphate. Dimethylallyl diphosphate + 2 Oxidized ferredoxin + H2O <=> 1-Hydroxy-2-methyl-2-butenyl 4-diphosphate + 2 Reduced ferredoxin + 2 H+ (R08210, EC 1.17.7.4). Catalysed by 4-hydroxy-3-methylbut-2-en-1-yl diphosphate reductase: ispH.
* L-Valine <=> 3-Methyl-2-oxobutanoic acid. L-Valine + Pyruvate <=> 3-Methyl-2-oxobutanoic acid + L-Alanine (R01215, EC 2.6.1.66). Catalysed by valine--pyruvate aminotransferase: NGO_0082; alanine-synthesizing transaminase: NGO_1047.
* 2-Oxoglutarate <=> Succinyl-CoA. 2-Oxoglutarate + CoA + NAD+ <=> Succinyl-CoA + CO2 + NADH + H+ (R08549, EC 1.2.1.105). Catalysed by 2-oxoglutarate dehydrogenase E1 component: sucA (NGO_0917); dihydrolipoyl dehydrogenase: NGO_0562, NGO_0915, NGO_0925; 2-oxoglutarate dehydrogenase E2 component (dihydrolipoamide succinyltransferase): NGO_0916.
* L-Glutamate <=> N-Acetyl-L-glutamate. Acetyl-CoA + L-Glutamate <=> CoA + N-Acetyl-L-glutamate (R00259, EC 2.3.1.1). Catalysed by glutamate N-acetyltransferase / amino-acid N-acetyltransferase: argJ (NGO_1194); amino-acid N-acetyltransferase: NGO_0027.
* N-Acetyl-L-glutamate <=> N-Acetyl-L-glutamate 5-phosphate. ATP + N-Acetyl-L-glutamate <=> ADP + N-Acetyl-L-glutamate 5-phosphate (R02649, EC 2.7.2.8). Catalysed by acetylglutamate kinase: NGO_0844.
* Uroporphyrinogen I <=> Coproporphyrinogen I. Uroporphyrinogen I <=> Coproporphyrinogen I + 4 CO2 (R04972, EC 4.1.1.37). Catalysed by uroporphyrinogen decarboxylase: NGO_0362.
* Heme <=> Biliverdin-IX-delta. Heme + 3 Reduced acceptor + 3 Oxygen <=> Biliverdin-IX-delta + CO + Fe2+ + 3 Acceptor + 3 H2O (R11816, EC 1.14.99.58). Catalysed by heme oxygenase (biliverdin-IX-beta and delta-forming): NGO_1318.
* 3-Phospho-D-glycerate <=> 3-Phospho-D-glyceroyl phosphate. ATP + 3-Phospho-D-glycerate <=> ADP + 3-Phospho-D-glyceroyl phosphate (R01512, EC 2.7.2.3). Catalysed by phosphoglycerate kinase: NGO_1919.
* L-Serine <=> Pyruvate. L-Serine <=> Pyruvate + Ammonia (R00220, EC 4.3.1.17, 4.3.1.19). Catalysed by L-serine dehydratase: NGO_1773; threonine dehydratase: NGO_0444.
* L-Serine <=> O-Phospho-L-serine. O-Phospho-L-serine + H2O <=> L-Serine + Orthophosphate (R00582, EC 3.1.3.3). Catalysed by phosphoserine phosphatase: NGO_1468.
* O-Phospho-L-serine <=> 3-Phosphonooxypyruvate. O-Phospho-L-serine + 2-Oxoglutarate <=> 3-Phosphonooxypyruvate + L-Glutamate (R04173, EC 2.6.1.52). Catalysed by phosphoserine aminotransferase: NGO_1283.
* 2-(2'-Methylthio)ethylmalic acid <=> 3-(2'-Methylthio)ethylmalic acid (R08620, EC 4.2.1.170). Catalysed by 3-isopropylmalate/(R)-2-methylmalate dehydratase large subunit: NGO_0679.
* 2-Oxo-5-methylthiopentanoic acid <=> Homomethionine. 2-Oxo-5-methylthiopentanoic acid + L-Amino acid <=> Homomethionine + 2-Oxo acid (R08622, EC 2.6.1.-). Catalysed by branched-chain amino acid aminotransferase: NGO_1665.
* L-Homocysteine <=> L-Methionine. 5-Methyltetrahydropteroyltri-L-glutamate + L-Homocysteine <=> Tetrahydropteroyltri-L-glutamate + L-Methionine (R04405, EC 2.1.1.14). Catalysed by 5-methyltetrahydropteroyltriglutamate--homocysteine methyltransferase: NGO_0928.
* 2-Phospho-D-glycerate <=> Phosphoenolpyruvate. 2-Phospho-D-glycerate <=> Phosphoenolpyruvate + H2O (R00658, EC 4.2.1.11). Catalysed by enolase 1/2/3: eno (NGO_0617).
* 2-Phospho-D-glycerate <=> 3-Phospho-D-glycerate (R01518, EC 5.4.2.11). Catalysed by 2,3-bisphosphoglycerate-dependent phosphoglycerate mutase: gpmA (NGO_1258).
* Ammonia <=> L-Glutamine. L-Glutamine + H2O <=> L-Glutamate + Ammonia (R00256, EC 6.3.5.5). Catalysed by carbamoyl-phosphate synthase large subunit: carB; carbamoyl-phosphate synthase small subunit: NGO_0053.
* L-Proline <=> (S)-1-Pyrroline-5-carboxylate. L-Proline + NAD+ <=> (S)-1-Pyrroline-5-carboxylate + NADH + H+ (R01248, EC 1.5.1.2). Catalysed by pyrroline-5-carboxylate reductase: NGO_1905.
* L-Proline <=> (S)-1-Pyrroline-5-carboxylate. L-Proline + NADP+ <=> (S)-1-Pyrroline-5-carboxylate + NADPH + H+ (R01251, EC 1.5.1.2). Catalysed by pyrroline-5-carboxylate reductase: NGO_1905.
* L-Proline <=> (S)-1-Pyrroline-5-carboxylate. L-Proline + Quinone <=> (S)-1-Pyrroline-5-carboxylate + Hydroquinone (R01253, EC 1.5.5.2). Catalysed by RHH-type transcriptional regulator, proline utilization regulon repressor / proline dehydrogenase / delta 1-pyrroline-5-carboxylate dehydrogenase: NGO_08225.
* CDP-diacylglycerol <=> Phosphatidylserine. CDP-diacylglycerol + L-Serine <=> CMP + Phosphatidylserine (R01800, EC 2.7.8.8). Catalysed by CDP-diacylglycerol---serine O-phosphatidyltransferase: NGO_0586.
* Phosphatidylserine <=> Phosphatidylethanolamine. Phosphatidylserine <=> Phosphatidylethanolamine + CO2 (R02055, EC 4.1.1.65). Catalysed by phosphatidylserine decarboxylase: NGO_1206.
* Phosphatidate <=> CDP-diacylglycerol. CTP + Phosphatidate <=> Diphosphate + CDP-diacylglycerol (R01799, EC 2.7.7.41). Catalysed by phosphatidate cytidylyltransferase: NGO_1798.
* Phosphatidate <=> 1-Acyl-sn-glycerol 3-phosphate. Phosphatidate + CoA <=> 1-Acyl-sn-glycerol 3-phosphate + Acyl-CoA (R02241, EC 2.3.1.51). Catalysed by 1-acyl-sn-glycerol-3-phosphate acyltransferase: NGO_0611, NGO_2069.
* 1,2-Diacyl-sn-glycerol <=> Phosphatidate. ATP + 1,2-Diacyl-sn-glycerol <=> ADP + Phosphatidate (R02240, EC 2.7.1.107). Catalysed by diacylglycerol kinase (ATP): NGO_1216.
* Phosphatidylcholine <=> (9Z,12Z,15Z)-Octadecatrienoic acid. Phosphatidylcholine + H2O <=> 1-Acyl-sn-glycero-3-phosphocholine + (9Z,12Z,15Z)-Octadecatrienoic acid (R07859, EC 3.1.1.4). Catalysed by phospholipase A1/A2: NGO_1492.
* Phosphatidylcholine <=> (9Z,12Z,15Z)-Octadecatrienoic acid. Phosphatidylcholine + H2O <=> 2-Acyl-sn-glycero-3-phosphocholine + (9Z,12Z,15Z)-Octadecatrienoic acid (R07860, EC 3.1.1.32). Catalysed by phospholipase A1/A2: NGO_1492.
* L-Glutamate 5-semialdehyde <=> L-Glutamyl 5-phosphate. L-Glutamate 5-semialdehyde + Orthophosphate + NADP+ <=> L-Glutamyl 5-phosphate + NADPH + H+ (R03313, EC 1.2.1.41). Catalysed by glutamate-5-semialdehyde dehydrogenase: NGO_0850.
* N-Acetyl-L-glutamate 5-semialdehyde <=> N-Acetyl-L-glutamate 5-phosphate. N-Acetyl-L-glutamate 5-semialdehyde + Orthophosphate + NADP+ <=> N-Acetyl-L-glutamate 5-phosphate + NADPH + H+ (R03443, EC 1.2.1.38). Catalysed by N-acetyl-gamma-glutamyl-phosphate reductase: NGO_0118.
* S-Adenosylmethioninamine + Putrescine <=> Spermidine. S-Adenosylmethioninamine + Putrescine <=> 5'-Methylthioadenosine + Spermidine (R01920, EC 2.5.1.16). Catalysed by spermidine synthase: NGO0435, NGO_0435.
* sn-Glycerol 3-phosphate <=> Glycerone phosphate. sn-Glycerol 3-phosphate + NAD+ <=> Glycerone phosphate + NADH + H+ (R00842, EC 1.1.1.94). Catalysed by glycerol-3-phosphate dehydrogenase (NAD(P)+): NGO_2021.
* sn-Glycerol 3-phosphate <=> Glycerone phosphate. sn-Glycerol 3-phosphate + NADP+ <=> Glycerone phosphate + NADPH + H+ (R00844, EC 1.1.1.94). Catalysed by glycerol-3-phosphate dehydrogenase (NAD(P)+): NGO_2021.
* sn-Glycerol 3-phosphate <=> 1-Acyl-sn-glycerol 3-phosphate. Acyl phosphate + sn-Glycerol 3-phosphate <=> 1-Acyl-sn-glycerol 3-phosphate + Orthophosphate (R12241, EC 2.3.1.275). Catalysed by acyl phosphate:glycerol-3-phosphate acyltransferase: NGO_0858.
* D-Ribulose 5-phosphate <=> D-Xylulose 5-phosphate (R01529, EC 5.1.3.1). Catalysed by ribulose-phosphate 3-epimerase: NGO_0758.
* 2-Polyprenyl-6-methoxy-1,4-benzoquinone <=> 2-Polyprenyl-3-methyl-6-methoxy-1,4-benzoquinone. 2-Polyprenyl-6-methoxy-1,4-benzoquinone + S-Adenosyl-L-methionine <=> 2-Polyprenyl-3-methyl-6-methoxy-1,4-benzoquinone + S-Adenosyl-L-homocysteine (R08774). Catalysed by demethylmenaquinone methyltransferase / 2-methoxy-6-polyprenyl-1,4-benzoquinol methylase: NGO_0321.
* D-Fructose 1,6-bisphosphate <=> Glycerone phosphate + D-Glyceraldehyde 3-phosphate (R01068, EC 4.1.2.13). Catalysed by fructose-bisphosphate aldolase, class II: NGO_0034.
* D-Glyceraldehyde 3-phosphate <=> Glycerone phosphate (R01015, EC 5.3.1.1). Catalysed by triosephosphate isomerase (TIM): NGO_0017.
* D-Glyceraldehyde 3-phosphate <=> 3-Phospho-D-glyceroyl phosphate. D-Glyceraldehyde 3-phosphate + Orthophosphate + NAD+ <=> 3-Phospho-D-glyceroyl phosphate + NADH + H+ (R01061, EC 1.2.1.12). Catalysed by glyceraldehyde 3-phosphate dehydrogenase (phosphorylating): gapA (NGO_1776), NGO_1931.
* D-Glyceraldehyde 3-phosphate + D-Fructose 6-phosphate <=> D-Erythrose 4-phosphate + D-Xylulose 5-phosphate. D-Fructose 6-phosphate + D-Glyceraldehyde 3-phosphate <=> D-Erythrose 4-phosphate + D-Xylulose 5-phosphate (R01067, EC 2.2.1.1). Catalysed by transketolase: NGO_1028.
* D-Glyceraldehyde 3-phosphate + Sedoheptulose 7-phosphate <=> D-Xylulose 5-phosphate + D-Ribose 5-phosphate. Sedoheptulose 7-phosphate + D-Glyceraldehyde 3-phosphate <=> D-Ribose 5-phosphate + D-Xylulose 5-phosphate (R01641, EC 2.2.1.1). Catalysed by transketolase: NGO_1028.
* D-Ribose 5-phosphate <=> 5-Phospho-alpha-D-ribose 1-diphosphate. ATP + D-Ribose 5-phosphate <=> AMP + 5-Phospho-alpha-D-ribose 1-diphosphate (R01049, EC 2.7.6.1). Catalysed by ribose-phosphate pyrophosphokinase: NGO_0441.
* D-Ribose 5-phosphate <=> D-Ribulose 5-phosphate (R01056, EC 5.3.1.6). Catalysed by ribose 5-phosphate isomerase A: NGO_0970.
* D-Glyceraldehyde 3-phosphate + Sedoheptulose 7-phosphate <=> D-Erythrose 4-phosphate + D-Fructose 6-phosphate. Sedoheptulose 7-phosphate + D-Glyceraldehyde 3-phosphate <=> D-Erythrose 4-phosphate + D-Fructose 6-phosphate (R08575, EC 2.2.1.2). Catalysed by transaldolase: NGO_1610.
* D-Fructose 6-phosphate <=> D-Fructose 1,6-bisphosphate. D-Fructose 1,6-bisphosphate + H2O <=> D-Fructose 6-phosphate + Orthophosphate (R00762, EC 3.1.3.11). Catalysed by fructose-1,6-bisphosphatase I: NGO_0862.
* 2-Oxoadipate <=> Glutaryl-CoA. 2-Oxoadipate + CoA + NAD+ <=> Glutaryl-CoA + CO2 + NADH + H+ (R01933, EC 1.2.1.-). Catalysed by dihydrolipoyl dehydrogenase: NGO_0562, NGO_0915, NGO_0925; 2-oxoglutarate dehydrogenase E2 component (dihydrolipoamide succinyltransferase): NGO_0916.
* Indole <=> L-Tryptophan. L-Serine + Indole <=> L-Tryptophan + H2O (R00674, EC 4.2.1.20). Catalysed by tryptophan synthase alpha chain: NGO_0248; tryptophan synthase beta chain: NGO_0274.
* L-Arginine <=> Agmatine. L-Arginine <=> Agmatine + CO2 (R00566, EC 4.1.1.19). Catalysed by arginine decarboxylase: NGO_1487.
* Agmatine <=> Putrescine. Agmatine + H2O <=> Putrescine + Urea (R01157, EC 3.5.3.11). Catalysed by agmatinase: NGO_1486.
* Prephenate <=> 3-(4-Hydroxyphenyl)pyruvate. Prephenate + NAD+ <=> 3-(4-Hydroxyphenyl)pyruvate + CO2 + NADH + H+ (R01728, EC 1.3.1.12). Catalysed by prephenate dehydrogenase: NGO_1515.
* Isocitrate <=> Oxalosuccinate. Isocitrate + NADP+ <=> Oxalosuccinate + NADPH + H+ (R01899, EC 1.1.1.42). Catalysed by isocitrate dehydrogenase: NGO_1082.
* Oxalosuccinate <=> 2-Oxoglutarate. Oxalosuccinate <=> 2-Oxoglutarate + CO2 (R00268, EC 1.1.1.42). Catalysed by isocitrate dehydrogenase: NGO_1082.
* (S)-Malate <=> Oxaloacetate. (S)-Malate + Quinone <=> Oxaloacetate + Hydroquinone (R00361, EC 1.1.5.4). Catalysed by malate dehydrogenase (quinone): NGO_1980.
* (S)-Malate <=> Fumarate. (S)-Malate <=> Fumarate + H2O (R01082, EC 4.2.1.2). Catalysed by fumarate hydratase, class II: NGO_1029.
* D-Glucose 1-phosphate <=> alpha-D-Glucose 6-phosphate (R00959, EC 5.4.2.2). Catalysed by phosphomannomutase / phosphoglucomutase: NGO_0375.
* alpha-D-Glucose 6-phosphate <=> beta-D-Glucose 6-phosphate (R02739, EC 5.3.1.9). Catalysed by glucose-6-phosphate isomerase: NGO_0719, NGO_1668.
* beta-D-Glucose 6-phosphate <=> D-Glucono-1,5-lactone 6-phosphate. beta-D-Glucose 6-phosphate + NADP+ <=> D-Glucono-1,5-lactone 6-phosphate + NADPH + H+ (R02736, EC 1.1.1.363, 1.1.1.49). Catalysed by glucose-6-phosphate 1-dehydrogenase: NGO_0715.
* D-Glucono-1,5-lactone 6-phosphate <=> 6-Phospho-D-gluconate. D-Glucono-1,5-lactone 6-phosphate + H2O <=> 6-Phospho-D-gluconate (R02035, EC 3.1.1.31). Catalysed by 6-phosphogluconolactonase: NGO_0716.
* 6-Phospho-D-gluconate <=> D-Ribulose 5-phosphate. 6-Phospho-D-gluconate + NADP+ <=> D-Ribulose 5-phosphate + CO2 + NADPH + H+ (R01528, EC 1.1.1.44). Catalysed by 6-phosphogluconate dehydrogenase: NGO_1914.
* 6-Phospho-D-gluconate <=> D-Ribulose 5-phosphate. 6-Phospho-D-gluconate + NAD+ <=> D-Ribulose 5-phosphate + CO2 + NADH + H+ (R10221, EC 1.1.1.343). Catalysed by 6-phosphogluconate dehydrogenase: NGO_1914.
* beta-D-Glucose 6-phosphate <=> D-Glucono-1,5-lactone 6-phosphate. beta-D-Glucose 6-phosphate + NAD+ <=> D-Glucono-1,5-lactone 6-phosphate + NADH + H+ (R10907, EC 1.1.1.363). Catalysed by glucose-6-phosphate 1-dehydrogenase: NGO_0715.
* alpha-D-Glucose 6-phosphate <=> beta-D-Fructose 6-phosphate (R02740, EC 5.3.1.9). Catalysed by glucose-6-phosphate isomerase: NGO_0719, NGO_1668.
* alpha-D-Glucose 6-phosphate <=> D-Fructose 6-phosphate (R13199, EC 5.3.1.9). Catalysed by glucose-6-phosphate isomerase: NGO_0719, NGO_1668.
* D-Glucose 1-phosphate <=> D-Glucose 6-phosphate (R08639, EC 5.4.2.2). Catalysed by phosphomannomutase / phosphoglucomutase: NGO_0375.
* D-Glucose 6-phosphate <=> D-Glucose. ATP + D-Glucose <=> ADP + D-Glucose 6-phosphate (R00299, EC 2.7.1.2). Catalysed by glucokinase: NGO_0717.
* D-Gluconic acid <=> 6-Phospho-D-gluconate. ATP + D-Gluconic acid <=> ADP + 6-Phospho-D-gluconate (R01737, EC 2.7.1.12). Catalysed by gluconokinase: NGO_2076.
* D-Glucose 6-phosphate <=> D-Fructose 6-phosphate (R00771, EC 5.3.1.9). Catalysed by glucose-6-phosphate isomerase: NGO_0719, NGO_1668.
* 1D-myo-Inositol 3-phosphate <=> myo-Inositol. 1D-myo-Inositol 3-phosphate + H2O <=> myo-Inositol + Orthophosphate (R01187, EC 3.1.3.25). Catalysed by myo-inositol-1(or 4)-monophosphatase: NGO_0671, NGO_2161.
* L-Homoserine <=> O-Succinyl-L-homoserine. Succinyl-CoA + L-Homoserine <=> CoA + O-Succinyl-L-homoserine (R01777, EC 2.3.1.46). Catalysed by homoserine O-acetyltransferase/O-succinyltransferase: metX (NGO_0933).
* O-Succinyl-L-homoserine <=> Succinate + L-Cystathionine. O-Succinyl-L-homoserine + L-Cysteine <=> L-Cystathionine + Succinate (R03260, EC 2.5.1.48). Catalysed by cystathionine gamma-synthase: NGO_0386.
* Succinate <=> Succinyl-CoA. ATP + Succinate + CoA <=> ADP + Orthophosphate + Succinyl-CoA (R00405, EC 6.2.1.5). Catalysed by succinyl-CoA synthetase alpha subunit: NGO_0912; succinyl-CoA synthetase beta subunit: sucC (NGO_0913).
* Succinate <=> Fumarate. Quinone + Succinate <=> Hydroquinone + Fumarate (R02164, EC 1.3.5.1). Catalysed by succinate dehydrogenase flavoprotein subunit: NGO_0921; succinate dehydrogenase iron-sulfur subunit: sdhB (NGO_0920); succinate dehydrogenase cytochrome b subunit: NGO_0923; succinate dehydrogenase membrane anchor subunit: NGO_0922.
* L-Threonine <=> 2-Oxobutanoate. L-Threonine <=> 2-Oxobutanoate + Ammonia (R00996, EC 4.3.1.19). Catalysed by threonine dehydratase: NGO_0444.
* Fe-coproporphyrin III <=> Coproporphyrin III. Fe-coproporphyrin III + 2 H+ <=> Coproporphyrin III + Fe2+ (R11329, EC 4.99.1.9). Catalysed by protoporphyrin/coproporphyrin ferrochelatase: NGO_0293.
* Aminofructose 6-phosphate <=> Iminoerythrose 4-phosphate. Aminofructose 6-phosphate + D-Ribose 5-phosphate <=> Iminoerythrose 4-phosphate + Sedoheptulose 7-phosphate (R06590, EC 2.2.1.1). Catalysed by transketolase: NGO_1028.
* AMP <=> ADP. ATP + AMP <=> 2 ADP (R00127, EC 2.7.4.3). Catalysed by adenylate kinase: NGO_0400.
* IMP <=> 1-(5'-Phosphoribosyl)-5-formamido-4-imidazolecarboxamide. IMP + H2O <=> 1-(5'-Phosphoribosyl)-5-formamido-4-imidazolecarboxamide (R01127, EC 3.5.4.10). Catalysed by phosphoribosylaminoimidazolecarboxamide formyltransferase / IMP cyclohydrolase: purH (NGO_1466).
* IMP <=> Xanthosine 5'-phosphate. IMP + NAD+ + H2O <=> Xanthosine 5'-phosphate + NADH + H+ (R01130, EC 1.1.1.205). Catalysed by IMP dehydrogenase: NGO_0799.
* Xanthosine 5'-phosphate <=> Xanthine. Xanthosine 5'-phosphate + Diphosphate <=> Xanthine + 5-Phospho-alpha-D-ribose 1-diphosphate (R02142, EC 2.4.2.8). Catalysed by hypoxanthine phosphoribosyltransferase: NGO_2035.
* Xanthosine 5'-phosphate <=> Xanthosine. Xanthosine 5'-phosphate + H2O <=> Xanthosine + Orthophosphate (R02719, EC 3.1.3.5). Catalysed by 5'/3'-nucleotidase: NGO_1058.
* L-Asparagine <=> L-Aspartate. L-Asparagine + H2O <=> L-Aspartate + Ammonia (R00485, EC 3.5.1.1). Catalysed by L-asparaginase: NGO_1339.
* Sulfate <=> Adenylyl sulfate. ATP + Sulfate <=> Diphosphate + Adenylyl sulfate (R00529, EC 2.7.7.4). Catalysed by sulfate adenylyltransferase subunit 1: NGO_0806.
* Ethanol <=> Acetaldehyde. Ethanol + NAD+ <=> Acetaldehyde + NADH + H+ (R00754, EC 1.1.1.1). Catalysed by alcohol dehydrogenase, propanol-preferring: adhP (NGO_1442).
* 5-Phosphoribosylamine <=> 5-Phospho-alpha-D-ribose 1-diphosphate. 5-Phosphoribosylamine + Diphosphate + L-Glutamate <=> L-Glutamine + 5-Phospho-alpha-D-ribose 1-diphosphate + H2O (R01072, EC 2.4.2.14). Catalysed by amidophosphoribosyltransferase: NGO_0263.
* L-Leucine <=> 4-Methyl-2-oxopentanoate. L-Leucine + 2-Oxoglutarate <=> 4-Methyl-2-oxopentanoate + L-Glutamate (R01090, EC 2.6.1.42). Catalysed by branched-chain amino acid aminotransferase: NGO_1665.
* beta-D-Glucose <=> beta-D-Glucose 6-phosphate. ATP + beta-D-Glucose <=> ADP + beta-D-Glucose 6-phosphate (R01600, EC 2.7.1.2). Catalysed by glucokinase: NGO_0717.
* Apo-[acyl-carrier protein] <=> Acyl-carrier protein. CoA + Apo-[acyl-carrier protein] <=> Adenosine 3',5'-bisphosphate + Acyl-carrier protein (R01625, EC 2.7.8.7). Catalysed by holo-[acyl-carrier protein] synthase: NGO_1507.
* alpha-D-Glucose <=> alpha-D-Glucose 6-phosphate. ATP + alpha-D-Glucose <=> ADP + alpha-D-Glucose 6-phosphate (R01786, EC 2.7.1.2). Catalysed by glucokinase: NGO_0717.
* N-Acetylornithine <=> N-Acetyl-L-glutamate 5-semialdehyde. N-Acetylornithine + 2-Oxoglutarate <=> N-Acetyl-L-glutamate 5-semialdehyde + L-Glutamate (R02283, EC 2.6.1.11). Catalysed by acetylornithine/N-succinyldiaminopimelate aminotransferase: argD (NGO_0646).
* (R,R)-Butane-2,3-diol <=> (R)-Acetoin. (R,R)-Butane-2,3-diol + NAD+ <=> (R)-Acetoin + NADH + H+ (R02946, EC 1.1.1.4). Catalysed by (R,R)-butanediol dehydrogenase / meso-butanediol dehydrogenase / diacetyl reductase: NGO_0186.
* 5-Phosphoribosylamine <=> 5'-Phosphoribosylglycinamide. ATP + 5-Phosphoribosylamine + Glycine <=> ADP + Orthophosphate + 5'-Phosphoribosylglycinamide (R04144, EC 6.3.4.13). Catalysed by phosphoribosylamine---glycine ligase: NGO_1939.
* 5'-Phosphoribosylglycinamide <=> 5'-Phosphoribosyl-N-formylglycinamide. 10-Formyltetrahydrofolate + 5'-Phosphoribosylglycinamide <=> Tetrahydrofolate + 5'-Phosphoribosyl-N-formylglycinamide (R04325, EC 2.1.2.2). Catalysed by phosphoribosylglycinamide formyltransferase 1: NGO_1224.
* 5'-Phosphoribosyl-N-formylglycinamide <=> 2-(Formamido)-N1-(5'-phosphoribosyl)acetamidine. ATP + 5'-Phosphoribosyl-N-formylglycinamide + L-Glutamine + H2O <=> ADP + Orthophosphate + 2-(Formamido)-N1-(5'-phosphoribosyl)acetamidine + L-Glutamate (R04463, EC 6.3.5.3). Catalysed by phosphoribosylformylglycinamidine synthase: NGO_1183.
* 2-(Formamido)-N1-(5'-phosphoribosyl)acetamidine <=> Aminoimidazole ribotide. ATP + 2-(Formamido)-N1-(5'-phosphoribosyl)acetamidine <=> ADP + Orthophosphate + Aminoimidazole ribotide (R04208, EC 6.3.3.1). Catalysed by phosphoribosylformylglycinamidine cyclo-ligase: NGO_0526.
* Aminoimidazole ribotide <=> 5-Carboxyamino-1-(5-phospho-D-ribosyl)imidazole. ATP + Aminoimidazole ribotide + HCO3- <=> ADP + Orthophosphate + 5-Carboxyamino-1-(5-phospho-D-ribosyl)imidazole (R07404, EC 6.3.4.18). Catalysed by 5-(carboxyamino)imidazole ribonucleotide synthase: NGO_0875.
* 5-Carboxyamino-1-(5-phospho-D-ribosyl)imidazole <=> 1-(5-Phospho-D-ribosyl)-5-amino-4-imidazolecarboxylate (R07405, EC 5.4.99.18). Catalysed by 5-(carboxyamino)imidazole ribonucleotide mutase: NGO_0748.
* 1-(5-Phospho-D-ribosyl)-5-amino-4-imidazolecarboxylate <=> 1-(5'-Phosphoribosyl)-5-amino-4-(N-succinocarboxamide)-imidazole. ATP + 1-(5-Phospho-D-ribosyl)-5-amino-4-imidazolecarboxylate + L-Aspartate <=> ADP + Orthophosphate + 1-(5'-Phosphoribosyl)-5-amino-4-(N-succinocarboxamide)-imidazole (R04591, EC 6.3.2.6). Catalysed by phosphoribosylaminoimidazole-succinocarboxamide synthase: NGO_0333.
* 1-(5'-Phosphoribosyl)-5-amino-4-(N-succinocarboxamide)-imidazole <=> 1-(5'-Phosphoribosyl)-5-amino-4-imidazolecarboxamide. 1-(5'-Phosphoribosyl)-5-amino-4-(N-succinocarboxamide)-imidazole <=> Fumarate + 1-(5'-Phosphoribosyl)-5-amino-4-imidazolecarboxamide (R04559, EC 4.3.2.2). Catalysed by adenylosuccinate lyase: NGO_1711.
* 1-(5'-Phosphoribosyl)-5-amino-4-imidazolecarboxamide <=> 1-(5'-Phosphoribosyl)-5-formamido-4-imidazolecarboxamide. 10-Formyltetrahydrofolate + 1-(5'-Phosphoribosyl)-5-amino-4-imidazolecarboxamide <=> Tetrahydrofolate + 1-(5'-Phosphoribosyl)-5-formamido-4-imidazolecarboxamide (R04560, EC 2.1.2.3). Catalysed by phosphoribosylaminoimidazolecarboxamide formyltransferase / IMP cyclohydrolase: purH.
* 2-Octaprenyl-6-methoxy-1,4-benzoquinone <=> 2-Octaprenyl-3-methyl-6-methoxy-1,4-benzoquinone. 2-Octaprenyl-6-methoxy-1,4-benzoquinone + S-Adenosyl-L-methionine <=> 2-Octaprenyl-3-methyl-6-methoxy-1,4-benzoquinone + S-Adenosyl-L-homocysteine (R04990). Catalysed by demethylmenaquinone methyltransferase / 2-methoxy-6-polyprenyl-1,4-benzoquinol methylase: NGO_0321.
* 2-Octaprenyl-3-methyl-5-hydroxy-6-methoxy-1,4-benzoquinone <=> Ubiquinone-8. 2-Octaprenyl-3-methyl-5-hydroxy-6-methoxy-1,4-benzoquinone + S-Adenosyl-L-methionine <=> Ubiquinone-8 + S-Adenosyl-L-homocysteine (R05614, EC 2.1.1.64). Catalysed by 2-polyprenyl-6-hydroxyphenyl methylase / 3-demethylubiquinone-9 3-methyltransferase: NGO_2074.
* meso-2,3-Butanediol <=> (S)-Acetoin. meso-2,3-Butanediol + NAD+ <=> (S)-Acetoin + NADH + H+ (R10504, EC 1.1.1.-). Catalysed by (R,R)-butanediol dehydrogenase / meso-butanediol dehydrogenase / diacetyl reductase: NGO_0186.
* UDP-glucose <=> D-Glucose 1-phosphate. UTP + D-Glucose 1-phosphate <=> Diphosphate + UDP-glucose (R00289, EC 2.7.7.9). Catalysed by UTP--glucose-1-phosphate uridylyltransferase: NGO_0220.
* Prephytoene diphosphate <=> all-trans-Phytoene + Diphosphate (R07270, EC 2.5.1.32). Catalysed by 15-cis-phytoene synthase: NGO_0830.
* Enzyme N6-(dihydrolipoyl)lysine + NAD+ <=> Enzyme N6-(lipoyl)lysine + NADH + H+ (R07618, EC 1.8.1.4). Catalysed by dihydrolipoyl dehydrogenase: NGO_0562, NGO_0915, NGO_0925.

Other genes on the map
* NGO_2171: phosphate acyltransferase [K03621; EC 2.3.1.274]

Modules complete in this genome
* Valine/isoleucine biosynthesis, pyruvate => valine / 2-oxobutanoate => isoleucine (M00019)
* Cysteine biosynthesis, serine => cysteine (M00021)
* Shikimate pathway, phosphoenolpyruvate + erythrose-4P => chorismate (M00022)
* Tryptophan biosynthesis, chorismate => tryptophan (M00023)
* Phenylalanine biosynthesis, chorismate => phenylpyruvate => phenylalanine (M00024)
* Histidine biosynthesis, PRPP => histidine (M00026)
* Threonine biosynthesis, aspartate => homoserine => threonine (M00018)
* Heme biosynthesis, plants and bacteria, glutamate => heme (M00121)
* Leucine biosynthesis, 2-oxoisovalerate => 2-oxoisocaproate (M00432)
* dTDP-L-Rha biosynthesis, Glc-1P => dTDP-L-Rha (M00793)
